One subsystem of AGORA2 Prevotella denticola F0289, a genome-scale metabolic model of Prevotella denticola F0289, version 2.01: 4 reactions and 5 genes.
Reactions are grouped by the subsystem they have in other AGORA2 strains.

1. Inulin degradation by beta-2->1-fructanase
   29 H2O + Chicory inulin => 29 D-Fructose + D-glucose  (cytoplasm)

2. raffinose hydrolyzing enzyme, EC 3.2.1.26
   H2O + Raffinose => D-Fructose + Melibiose  (cytoplasm)
   Genes: g.3366.peg.2076 or g.3366.peg.2213

3. a-galactosidase (melibiose), EC 3.2.1.22
   H2O + Melibiose => D-Galactose + D-glucose  (cytoplasm)

4. sucrose hydrolyzing enzyme, EC 3.2.1.26
   H2O + Sucrose => D-Fructose + D-glucose  (cytoplasm)
   Genes: g.3366.peg.698 or g.3366.peg.1741 or g.3366.peg.87

Genes: g.3366.peg.2076, g.3366.peg.2213, g.3366.peg.698, g.3366.peg.1741, g.3366.peg.87

Subsystem: Plant polysaccharide degradation